Aminosugar metabolism in Streptococcus pneumoniae SP9 BS68
Subsystem of AGORA2 Streptococcus pneumoniae SP9 BS68, a genome-scale metabolic model of Streptococcus pneumoniae SP9 BS68, version 2.01. It holds 14 reactions and 19 genes.

- N-acetylneuraminate -> N-acetyl-D-mannosamine + Pyruvate in the cytosol. N-Acetylneuraminate lyase (EC 4.1.3.3), encoded by CGSSP9BS68_RS19620 or CGSSP9BS68_RS22565. Rhea 23299; KEGG R01811; MetaNetX MNXR95296.
- N-acetyl-D-mannosamine + ATP -> N-acetyl-D-mannosamine 6-phosphate(2-) + ADP + H+ in the cytosol. N-Acetyl-D-Mannosamine Kinase (EC 2.7.1.60), encoded by CGSSP9BS68_RS19625 or CGSSP9BS68_RS22590 or CGSSP9BS68_RS13255. Rhea 25256; KEGG R02705; MetaNetX MNXR95805.
- N-acetyl-D-mannosamine 6-phosphate(2-) <-> N-acetyl-D-glucosamine 6-phosphate(2-) in the cytosol. N-acetylmannosamine 6-phosphate epimerase (EC 5.1.3.9), encoded by CGSSP9BS68_RS19575 or CGSSP9BS68_RS22560. MetaNetX MNXR81674.
- N-acetyl-D-glucosamine 6-phosphate(2-) + H2O -> Acetate + D-Glucosamine 6-phosphate in the cytosol. N-Acetylglucosamine-6-Phosphate Deacetylase (EC 3.5.1.25), encoded by CGSSP9BS68_RS13760. Rhea 22939; KEGG R02059; MetaNetX MNXR95528.
- D-Glucosamine 6-phosphate + H2O -> D-Fructose 6-phosphate + Ammonium in the cytosol. Glucosamine-6-Phosphate Deaminase (EC 3.5.99.6), encoded by CGSSP9BS68_RS17120. Rhea 12175; KEGG R00765; MetaNetX MNXR99905.
- D-Fructose 6-phosphate + L-glutamine -> D-Glucosamine 6-phosphate + L-glutamate in the cytosol. Glutamine-Fructose-6-Phosphate Transaminase (EC 2.6.1.16), encoded by 406558.6.1978.peg. MetaNetX MNXR100107.
- H2O + UDP-N-acetyl-alpha-D-glucosamine(2-) <-> N-acetyl-D-mannosamine + H+ + UDP in the cytosol. UDP-N-acetyl-D-glucosamine 2-epimerase (Hydrolysis) (EC 3.2.1.183, 5.1.3.14, 5.1.3.7), encoded by CGSSP9BS68_RS22900. KEGG R00414; MetaNetX MNXR105025.
- N,N-diacetylchitobiose + H2O <-> 2 N-acetyl-D-glucosamine in the cytosol. Hexosaminidase (EC 3.2.1.52), encoded by CGSSP9BS68_RS20095. MetaNetX MNXR5635.
- N-acetylneuraminate + CTP -> CMP-N-acetyl-beta-neuraminate(2-) + Diphosphate in the cytosol. CMP Sialic Acid Synthase (EC 2.7.7.43), encoded by CGSSP9BS68_RS15790. MetaNetX MNXR68555.
- N-Acetyl-D-glucosamine 1-phosphate + H+ + UTP -> Diphosphate + UDP-N-acetyl-alpha-D-glucosamine(2-) in the cytosol. UDP-N-Acetylglucosamine Diphosphorylase (EC 2.7.7.23), encoded by 406558.6.768_5_4.peg. MetaNetX MNXR105033.
- UDP-N-acetyl-alpha-D-glucosamine(2-) <-> UDP-N-acetyl-D-mannosamine in the cytosol. UDP-N-acetylglucosamine 2-epimerase (EC 5.1.3.14), encoded by CGSSP9BS68_RS22900. MetaNetX MNXR55976.
- UDP-N-acetyl-D-mannosamine + Undecaprenyl diphospho N-acetyl-glucosamine <-> N-Acetyl-beta-D-mannosaminyl-1,4-N-acetyl-D- glucosaminyldiphosphoundecaprenol + H+ + UDP in the cytosol. beta-1,4-N-acetylmannosaminyltransferase (EC 2.4.1.187), encoded by CGSSP9BS68_RS22890. MetaNetX MNXR71097.
- UDP-N-acetyl-alpha-D-glucosamine(2-) <-> UDP-N-acetyl-D-galactosamine(2-) in the cytosol. UDP-N-Acetylglucosamine 4-Epimerase (EC 5.1.3.7), encoded by CGSSP9BS68_RS18290 or CGSSP9BS68_RS18200. MetaNetX MNXR55978.
- Phosphoenolpyruvate + UDP-N-acetyl-alpha-D-glucosamine(2-) <-> phosphate + UDP-N-acetyl-3-O-(1-carboxyvinyl)-D-glucosamine in the cytosol. UDP-N-acetylglucosamine 1-carboxyvinyltransferase (EC 2.5.1.7), encoded by CGSSP9BS68_RS17640 or CGSSP9BS68_RS21035. MetaNetX MNXR55980.